Lactobacillus rhamnosus strain Lrh18 (Tjmoutinho/Lactobacillus): Glutathione metabolism
Organism: Lacticaseibacillus rhamnosus
5 reactions and 6 genes.
The model file names no subsystems; reactions are grouped by the subsystem or pathway that their identifiers have in BiGG, VMH, KEGG or MetaCyc, so a group may be only a fragment of its pathway.

reaction | equation | compartment | EC | gene rule | PMID
L-cysteinylglycine dipeptidase | H2O + Cys-Gly <=> Glycine + L-Cysteine | cytosol | 3.4.11.1, 3.4.11.2, 3.4.11.23 | 47715_._164_._peg_._217 or (47715_._164_._peg_._2013 or 47715_._164_._peg_._2512) | -
L-Glutamate:L-cysteine gamma-ligase (ADP-forming) | ATP + L-Glutamate + L-Cysteine => ADP + Phosphate + H+ + gamma-Glutamylcysteine | cytosol | 6.3.2.2 | 47715_._164_._peg_._389 | -
glutathione gamma-glutamylaminopeptidase | L-Glutamate + Cys-Gly => H2O + GSH | cytosol | 2.3.2.2, 3.4.19.13 | - | -
Glutathione:hydrogen-peroxide oxidoreductase | H2O2 + 2 GSH => 2 H2O + Oxidized glutathione | cytosol | 1.11.1.9 | 47715_._164_._peg_._1184 or 47715_._164_._peg_._1184 | -
Thiosulfate:thiol sulfurtransferase | 2 GSH + H2S2O3 <=> H+ + Sulfite + Oxidized glutathione + H2S | cytosol | 2.8.1.3 | 47715_._164_._peg_._2904 | -

Genes: 47715_._164_._peg_._389, 47715_._164_._peg_._217, 47715_._164_._peg_._2013, 47715_._164_._peg_._2512, 47715_._164_._peg_._1184, 47715_._164_._peg_._2904